AGORA2 Escherichia coli PA34: Urea cycle
Organism: Escherichia coli PA34
7 reactions and 10 genes.

- Acetyl-CoA + L-glutamate -> N-acetyl-L-glutamate(2-) + CoA + H+ in the cytosol. N-acetylglutamate synthase (EC 2.3.1.1), encoded by 1005505.3.3712_1.peg. MetaNetX MNXR30582.
- N(2)-acetyl-L-ornithine + H2O <-> Acetate + Ornithine in the cytosol. Acetylornithine deacetylase, reversible (EC 3.5.1.14, 3.5.1.16), encoded by 1005505.3.1927.peg or 1005505.3.2378_10.peg or 1005505.3.3541.peg or 1005505.3.4273.peg. MetaNetX MNXR30607.
- Carbamoyl phosphate + Ornithine <-> L-citrulline + H+ + phosphate in the cytosol. ornithine carbamoyltransferase (EC 2.1.3.3), encoded by 1005505.3.5340_21.peg. MetaNetX MNXR51003.
- H+ + Ornithine -> CO2 + Putrescine in the cytosol. Ornithine Decarboxylase (EC 4.1.1.17), encoded by BD44_RS06970 or BD44_RS20805. Rhea 22967; KEGG R00670; MetaNetX MNXR102209.
- S-Adenosylmethioninamine + Putrescine -> 5-Methylthioadenosine + H+ + Spermidine in the cytosol. Spermidine Synthase (EC 2.5.1.16), encoded by BD44_RS23680. KEGG R01920; MetaNetX MNXR95860.
- 2-acetamido-5-oxopentanoate + NADP+ + phosphate <-> N-acetyl-L-gamma-glutamyl phosphate(3-) + H+ + NADPH in the cytosol. N-acetyl-g-glutamyl-phosphate reductase (EC 1.2.1.38), encoded by 1005505.3.5017.peg. MetaNetX MNXR571.
- L-Glutamate 5-semialdehyde -> 1-Pyrroline-5-carboxylate + H2O + H+ in the cytosol. L-Glutamate 5-Semialdehyde Dehydratase (Spontaneous), no gene assigned. Rhea 28237; KEGG R03314; MetaNetX MNXR99897.

Genes: 1005505.3.3712_1.peg, 1005505.3.1927.peg, 1005505.3.2378_10.peg, 1005505.3.3541.peg, 1005505.3.4273.peg, 1005505.3.5017.peg, 1005505.3.5340_21.peg, BD44_RS06970, BD44_RS20805, BD44_RS23680